Model Exported from COBRA Toolbox (turnbaughlab/2022_Elenta_metabolicReconstructions): Wood-Ljungdahl Pathway
Organism: an organism or community that the file does not name
6 reactions.

1. CODH/Acetyl-CoA synthase (Wood-Ljundahl)
   CO2 + CoA + Reduced ferredoxin + Methylcorrinoid iron sulfur protein -> Acetyl-CoA + Corrinoid Iron sulfur protein + Oxidized ferredoxin + H2O + H+  (cytoplasm) Closed in the default model.

2. Methyltetrahydrofolate:corrinoid/iron-sulfur protein methyltransferase (MeTr)
   5-Methyltetrahydrofolate + Corrinoid Iron sulfur protein <-> Methylcorrinoid iron sulfur protein + 5,6,7,8-Tetrahydrofolate  (cytoplasm)

3. Formate Dehydrogenase(Ferredoxin dependent)
   CO2 + Reduced ferredoxin <-> Oxidized ferredoxin + Formate + H+  (cytoplasm)

4. Ferredoxin NADPH linked hydrogenase
   Reduced ferredoxin + H+ + NADPH <-> Oxidized ferredoxin + 2 Hydrogen + NADP+  (cytoplasm)

5. Ferredoxin NADH linked hydrogenase
   Reduced ferredoxin + H+ + NADH <-> Oxidized ferredoxin + 2 Hydrogen + NAD+  (cytoplasm)

6. 5,10-methylenetetrahydrofolate reductase (Ferredoxin) Electron bifurcating
   Oxidized ferredoxin + 3 H+ + 5,10-Methylenetetrahydrofolate + 2 NADH <-> 5-Methyltetrahydrofolate + Reduced ferredoxin + 2 NAD+  (cytoplasm)